Metabolic pathways - Monoglobus pectinilyticus (part 2 of 4)
KEGG pathway mpec01100
Organism: Monoglobus pectinilyticus (Prokaryotes > Bacteria > Clostridia > Monoglobus)
Genes are placed on KEGG's reference pathway by orthology. The organism may not use every step.
Only part of this genome's gene assignments is listed here.

C1-unit interconversion, prokaryotes (module M00140, complete in this genome):
Step 2: 5,10-Methylenetetrahydrofolate <=> 5,10-Methenyltetrahydrofolate. 5,10-Methylenetetrahydrofolate + NADP+ <=> 5,10-Methenyltetrahydrofolate + NADPH (R01220, EC 1.5.1.5). Catalysed by methylenetetrahydrofolate dehydrogenase (NADP+) / methenyltetrahydrofolate cyclohydrolase: B9O19_00078.
Step 3: 5,10-Methenyltetrahydrofolate <=> 10-Formyltetrahydrofolate. 5,10-Methenyltetrahydrofolate + H2O <=> 10-Formyltetrahydrofolate + H+ (R01655, EC 3.5.4.9). Catalysed by methylenetetrahydrofolate dehydrogenase (NADP+) / methenyltetrahydrofolate cyclohydrolase: B9O19_00078.
Step 4: 10-Formyltetrahydrofolate <=> Tetrahydrofolate. Tetrahydrofolate + Formate + ATP <=> ADP + Orthophosphate + 10-Formyltetrahydrofolate (R00943, EC 6.3.4.3). Catalysed by formate--tetrahydrofolate ligase: B9O19_01566.

Leucine biosynthesis, 2-oxoisovalerate => 2-oxoisocaproate (module M00432, complete in this genome):
Step 1: 3-Methyl-2-oxobutanoic acid + Acetyl-CoA <=> alpha-Isopropylmalate. alpha-Isopropylmalate + CoA <=> Acetyl-CoA + 3-Methyl-2-oxobutanoic acid + H2O (R01213, EC 2.3.3.13). Catalysed by 2-isopropylmalate synthase: B9O19_01273, B9O19_01824.
Step 2: alpha-Isopropylmalate => (2R,3S)-3-Isopropylmalate. alpha-Isopropylmalate <=> 2-Isopropylmaleate + H2O (R03968, EC 4.2.1.33). Catalysed by 3-isopropylmalate/(R)-2-methylmalate dehydratase large subunit: B9O19_01825; 3-isopropylmalate/(R)-2-methylmalate dehydratase small subunit: leuD (B9O19_01826). Then: (2R,3S)-3-Isopropylmalate <=> 2-Isopropylmaleate + H2O (R04001, EC 4.2.1.33). Catalysed by 3-isopropylmalate/(R)-2-methylmalate dehydratase large subunit: B9O19_01825; 3-isopropylmalate/(R)-2-methylmalate dehydratase small subunit: leuD.
Step 3: (2R,3S)-3-Isopropylmalate <=> 4-Methyl-2-oxopentanoate. (2R,3S)-3-Isopropylmalate + NAD+ <=> (2S)-2-Isopropyl-3-oxosuccinate + NADH + H+ (R04426, EC 1.1.1.85). Catalysed by 3-isopropylmalate dehydrogenase: B9O19_01827. Then: 4-Methyl-2-oxopentanoate + CO2 <=> (2S)-2-Isopropyl-3-oxosuccinate (R01652). Non-enzymatic.

Glycogen biosynthesis, glucose-1P => glycogen/starch (module M00854, complete in this genome):
Step 1: D-Glucose 1-phosphate <=> UDP-glucose. UTP + D-Glucose 1-phosphate <=> Diphosphate + UDP-glucose (R00289, EC 2.7.7.9). Catalysed by UTP--glucose-1-phosphate uridylyltransferase: B9O19_01252.
Step 2: UDP-glucose <=> Amylose. Reaction R00292.
Step 3: From the substrate of step 1: D-Glucose 1-phosphate <=> ADP-glucose. ATP + D-Glucose 1-phosphate <=> Diphosphate + ADP-glucose (R00948, EC 2.7.7.27). Catalysed by glucose-1-phosphate adenylyltransferase: B9O19_01044, B9O19_01045.
Step 4: ADP-glucose <=> Amylose. ADP-glucose + Amylose <=> ADP + Amylose (R02421, EC 2.4.1.21). Catalysed by starch synthase: B9O19_01046.
Step 5: Amylose <=> Starch (R02110, EC 2.4.1.18). Catalysed by 1,4-alpha-glucan branching enzyme: B9O19_01043, B9O19_01731.

Thiamine salvage pathway, HMP/HET => TMP (module M00899, complete in this genome):
Step 1: 5-(2-Hydroxyethyl)-4-methylthiazole <=> 4-Methyl-5-(2-phosphooxyethyl)thiazole. ATP + 5-(2-Hydroxyethyl)-4-methylthiazole <=> ADP + 4-Methyl-5-(2-phosphooxyethyl)thiazole (R04448, EC 2.7.1.50). Catalysed by hydroxyethylthiazole kinase: B9O19_00767.
Step 2: New starting compound: 4-Amino-5-hydroxymethyl-2-methylpyrimidine <=> 4-Amino-2-methyl-5-(phosphooxymethyl)pyrimidine. ATP + 4-Amino-5-hydroxymethyl-2-methylpyrimidine <=> ADP + 4-Amino-2-methyl-5-(phosphooxymethyl)pyrimidine (R03471, EC 2.7.1.49). Catalysed by hydroxymethylpyrimidine/phosphomethylpyrimidine kinase: B9O19_00768.
Step 3: 4-Amino-2-methyl-5-(phosphooxymethyl)pyrimidine <=> 4-Amino-5-hydroxymethyl-2-methylpyrimidine diphosphate. ATP + 4-Amino-2-methyl-5-(phosphooxymethyl)pyrimidine <=> ADP + 4-Amino-5-hydroxymethyl-2-methylpyrimidine diphosphate (R04509, EC 2.7.4.7). Catalysed by hydroxymethylpyrimidine/phosphomethylpyrimidine kinase: B9O19_00768.
Step 4: 4-Amino-5-hydroxymethyl-2-methylpyrimidine diphosphate + 4-Methyl-5-(2-phosphooxyethyl)thiazole <=> Thiamin monophosphate. 4-Amino-5-hydroxymethyl-2-methylpyrimidine diphosphate + 4-Methyl-5-(2-phosphooxyethyl)thiazole <=> Diphosphate + Thiamin monophosphate (R03223, EC 2.5.1.3). Catalysed by thiamine-phosphate pyrophosphorylase: B9O19_00766.

Proline biosynthesis, glutamate => proline (module M00015, complete in this genome):
Step 1: L-Glutamate <=> L-Glutamyl 5-phosphate. ATP + L-Glutamate <=> ADP + L-Glutamyl 5-phosphate (R00239, EC 2.7.2.11). Catalysed by glutamate 5-kinase: B9O19_00086, B9O19_01015.
Step 2: L-Glutamyl 5-phosphate <=> L-Glutamate 5-semialdehyde. L-Glutamate 5-semialdehyde + Orthophosphate + NADP+ <=> L-Glutamyl 5-phosphate + NADPH + H+ (R03313, EC 1.2.1.41). Catalysed by glutamate-5-semialdehyde dehydrogenase: B9O19_00507.
Step 3: L-Glutamate 5-semialdehyde <=> (S)-1-Pyrroline-5-carboxylate. L-Glutamate 5-semialdehyde <=> (S)-1-Pyrroline-5-carboxylate + H2O (R03314). Non-enzymatic.
Step 4: (S)-1-Pyrroline-5-carboxylate <=> L-Proline. L-Proline + NADP+ <=> (S)-1-Pyrroline-5-carboxylate + NADPH + H+ (R01251, EC 1.5.1.2). Catalysed by pyrroline-5-carboxylate reductase: B9O19_02265.

Arginine biosynthesis, ornithine => arginine (module M00844, complete in this genome):
Step 1: Carbamoyl phosphate + L-Ornithine <=> L-Citrulline. Carbamoyl phosphate + L-Ornithine <=> Orthophosphate + L-Citrulline (R01398, EC 2.1.3.3). Catalysed by ornithine carbamoyltransferase: B9O19_01178.
Step 2: L-Citrulline + L-Aspartate <=> N-(L-Arginino)succinate. ATP + L-Citrulline + L-Aspartate <=> AMP + Diphosphate + N-(L-Arginino)succinate (R01954, EC 6.3.4.5). Catalysed by argininosuccinate synthase: B9O19_01678.
Step 3: N-(L-Arginino)succinate <=> L-Arginine + Fumarate. N-(L-Arginino)succinate <=> Fumarate + L-Arginine (R01086, EC 4.3.2.1). Catalysed by argininosuccinate lyase: B9O19_01679.

Cysteine biosynthesis, serine => cysteine (module M00021, complete in this genome):
Step 1: L-Serine <=> O-Acetyl-L-serine. L-Serine + Acetyl-CoA <=> O-Acetyl-L-serine + CoA (R00586, EC 2.3.1.30). Catalysed by serine O-acetyltransferase: B9O19_02132.
Step 2: O-Acetyl-L-serine + Hydrogen sulfide <=> L-Cysteine. O-Acetyl-L-serine + Hydrogen sulfide <=> L-Cysteine + Acetate (R00897, EC 2.5.1.47). Catalysed by cysteine synthase: B9O19_01505.

Phosphate acetyltransferase-acetate kinase pathway, acetyl-CoA => acetate (module M00579, complete in this genome):
Step 1: Acetyl-CoA <=> Acetyl phosphate. Acetyl-CoA + Orthophosphate <=> CoA + Acetyl phosphate (R00230, EC 2.3.1.8). Catalysed by phosphate acetyltransferase: B9O19_00089.
Step 2: Acetyl phosphate <=> Acetate. ATP + Acetate <=> ADP + Acetyl phosphate (R00315, EC 2.7.2.1). Catalysed by acetate kinase: B9O19_00090.

De novo purine biosynthesis, PRPP + glutamine => IMP (module M00048, partly present):
Step 1: 5-Phospho-alpha-D-ribose 1-diphosphate + L-Glutamine <=> 5-Phosphoribosylamine. 5-Phosphoribosylamine + Diphosphate + L-Glutamate <=> L-Glutamine + 5-Phospho-alpha-D-ribose 1-diphosphate + H2O (R01072, EC 2.4.2.14). Catalysed by amidophosphoribosyltransferase: B9O19_00541.
Step 2: 5-Phosphoribosylamine <=> 5'-Phosphoribosylglycinamide. ATP + 5-Phosphoribosylamine + Glycine <=> ADP + Orthophosphate + 5'-Phosphoribosylglycinamide (R04144, EC 6.3.4.13). Catalysed by phosphoribosylamine---glycine ligase: B9O19_00198.
Step 3: 5'-Phosphoribosylglycinamide <=> 5'-Phosphoribosyl-N-formylglycinamide. 10-Formyltetrahydrofolate + 5'-Phosphoribosylglycinamide <=> Tetrahydrofolate + 5'-Phosphoribosyl-N-formylglycinamide (R04325, EC 2.1.2.2). Catalysed by phosphoribosylglycinamide formyltransferase 1: B9O19_02202.
Step 4: 5'-Phosphoribosyl-N-formylglycinamide <=> 2-(Formamido)-N1-(5'-phosphoribosyl)acetamidine. ATP + 5'-Phosphoribosyl-N-formylglycinamide + L-Glutamine + H2O <=> ADP + Orthophosphate + 2-(Formamido)-N1-(5'-phosphoribosyl)acetamidine + L-Glutamate (R04463, EC 6.3.5.3). Catalysed by phosphoribosylformylglycinamidine synthase: B9O19_02196.
Step 5: 2-(Formamido)-N1-(5'-phosphoribosyl)acetamidine <=> Aminoimidazole ribotide. ATP + 2-(Formamido)-N1-(5'-phosphoribosyl)acetamidine <=> ADP + Orthophosphate + Aminoimidazole ribotide (R04208, EC 6.3.3.1). Catalysed by phosphoribosylformylglycinamidine cyclo-ligase: B9O19_02201.
Step 6: Aminoimidazole ribotide <=> 5-Carboxyamino-1-(5-phospho-D-ribosyl)imidazole. Reaction R07404.
Step 7: 5-Carboxyamino-1-(5-phospho-D-ribosyl)imidazole <=> 1-(5-Phospho-D-ribosyl)-5-amino-4-imidazolecarboxylate (R07405, EC 5.4.99.18). Catalysed by 5-(carboxyamino)imidazole ribonucleotide mutase: B9O19_02200.
Step 8: 1-(5-Phospho-D-ribosyl)-5-amino-4-imidazolecarboxylate <=> 1-(5'-Phosphoribosyl)-5-amino-4-(N-succinocarboxamide)-imidazole. ATP + 1-(5-Phospho-D-ribosyl)-5-amino-4-imidazolecarboxylate + L-Aspartate <=> ADP + Orthophosphate + 1-(5'-Phosphoribosyl)-5-amino-4-(N-succinocarboxamide)-imidazole (R04591, EC 6.3.2.6). Catalysed by phosphoribosylaminoimidazole-succinocarboxamide synthase: B9O19_00542.
Step 9: 1-(5'-Phosphoribosyl)-5-amino-4-(N-succinocarboxamide)-imidazole <=> 1-(5'-Phosphoribosyl)-5-amino-4-imidazolecarboxamide. 1-(5'-Phosphoribosyl)-5-amino-4-(N-succinocarboxamide)-imidazole <=> Fumarate + 1-(5'-Phosphoribosyl)-5-amino-4-imidazolecarboxamide (R04559, EC 4.3.2.2). Catalysed by adenylosuccinate lyase: B9O19_02266.
Step 10: 1-(5'-Phosphoribosyl)-5-amino-4-imidazolecarboxamide <=> 1-(5'-Phosphoribosyl)-5-formamido-4-imidazolecarboxamide. 10-Formyltetrahydrofolate + 1-(5'-Phosphoribosyl)-5-amino-4-imidazolecarboxamide <=> Tetrahydrofolate + 1-(5'-Phosphoribosyl)-5-formamido-4-imidazolecarboxamide (R04560, EC 2.1.2.3). Catalysed by phosphoribosylaminoimidazolecarboxamide formyltransferase / IMP cyclohydrolase: B9O19_02204.
Step 11: 1-(5'-Phosphoribosyl)-5-formamido-4-imidazolecarboxamide <=> IMP. IMP + H2O <=> 1-(5'-Phosphoribosyl)-5-formamido-4-imidazolecarboxamide (R01127, EC 3.5.4.10). Catalysed by phosphoribosylaminoimidazolecarboxamide formyltransferase / IMP cyclohydrolase: B9O19_02204.

Histidine biosynthesis, PRPP => histidine (module M00026, partly present):
Step 1: 5-Phospho-alpha-D-ribose 1-diphosphate <=> 1-(5-Phospho-D-ribosyl)-ATP. Reaction R01071.
Step 2: 1-(5-Phospho-D-ribosyl)-ATP <=> Phosphoribosyl-AMP. 1-(5-Phospho-D-ribosyl)-ATP + H2O <=> Phosphoribosyl-AMP + Diphosphate (R04035, EC 3.6.1.31). Catalysed by phosphoribosyl-AMP cyclohydrolase / phosphoribosyl-ATP pyrophosphohydrolase: B9O19_00220.
Step 3: Phosphoribosyl-AMP <=> 5-(5-Phospho-D-ribosylaminoformimino)-1-(5-phosphoribosyl)-imidazole-4-carboxamide. Phosphoribosyl-AMP + H2O <=> 5-(5-Phospho-D-ribosylaminoformimino)-1-(5-phosphoribosyl)-imidazole-4-carboxamide (R04037, EC 3.5.4.19). Catalysed by phosphoribosyl-AMP cyclohydrolase / phosphoribosyl-ATP pyrophosphohydrolase: B9O19_00220.
Step 4: 5-(5-Phospho-D-ribosylaminoformimino)-1-(5-phosphoribosyl)-imidazole-4-carboxamide <=> N-(5'-Phospho-D-1'-ribulosylformimino)-5-amino-1-(5''-phospho-D-ribosyl)-4-imidazolecarboxamide (R04640, EC 5.3.1.16). Catalysed by phosphoribosylformimino-5-aminoimidazole carboxamide ribotide isomerase: B9O19_00221.
Step 5: N-(5'-Phospho-D-1'-ribulosylformimino)-5-amino-1-(5''-phospho-D-ribosyl)-4-imidazolecarboxamide <=> D-erythro-1-(Imidazol-4-yl)glycerol 3-phosphate. N-(5'-Phospho-D-1'-ribulosylformimino)-5-amino-1-(5''-phospho-D-ribosyl)-4-imidazolecarboxamide + L-Glutamine <=> D-erythro-1-(Imidazol-4-yl)glycerol 3-phosphate + 1-(5'-Phosphoribosyl)-5-amino-4-imidazolecarboxamide + L-Glutamate (R04558, EC 4.3.2.10). Catalysed by imidazole glycerol-phosphate synthase subunit HisF: B9O19_00115; imidazole glycerol-phosphate synthase subunit HisH: B9O19_00116.
Step 6: D-erythro-1-(Imidazol-4-yl)glycerol 3-phosphate <=> 3-(Imidazol-4-yl)-2-oxopropyl phosphate. D-erythro-1-(Imidazol-4-yl)glycerol 3-phosphate <=> 3-(Imidazol-4-yl)-2-oxopropyl phosphate + H2O (R03457, EC 4.2.1.19). Catalysed by imidazoleglycerol-phosphate dehydratase: B9O19_00093.
Step 7: 3-(Imidazol-4-yl)-2-oxopropyl phosphate <=> L-Histidinol phosphate. Reaction R03243.
Step 8: L-Histidinol phosphate <=> L-Histidinol. Reaction R03013.
Step 9: L-Histidinol <=> L-Histidinal. L-Histidinol + NAD+ <=> L-Histidinal + NADH + H+ (R03012, EC 1.1.1.23). Catalysed by histidinol dehydrogenase: B9O19_00092.
Step 10: L-Histidinal <=> L-Histidine. L-Histidinal + H2O + NAD+ <=> L-Histidine + NADH + H+ (R01163, EC 1.1.1.23). Catalysed by histidinol dehydrogenase: B9O19_00092.

Citrate cycle (TCA cycle, Krebs cycle) (module M00009, partly present):
Step 1: Acetyl-CoA + Oxaloacetate <=> Citrate. Reaction R00351 (B9O19_00325, B9O19_00734), as in step 1 of module M00010.
Step 2: Citrate <=> Isocitrate. Reaction R01325 (B9O19_01903), as in step 2 of module M00010. Then: Reaction R01900 (B9O19_01903), as in step 2 of module M00010. Alternatively: Reaction R01324 (B9O19_01903), as in step 2 of module M00010.
Step 3: Isocitrate <=> 2-Oxoglutarate. Reaction R00709 (B9O19_01902), as in step 3 of module M00010.
Step 4: 2-Oxoglutarate + Enzyme N6-(lipoyl)lysine => [Dihydrolipoyllysine-residue succinyltransferase] S-succinyldihydrolipoyllysine. Reaction R00621 then R03316 or R01700.
Step 5: [Dihydrolipoyllysine-residue succinyltransferase] S-succinyldihydrolipoyllysine => Succinyl-CoA + Enzyme N6-(dihydrolipoyl)lysine. Reaction R02570.
Step 6: Enzyme N6-(dihydrolipoyl)lysine <=> Enzyme N6-(lipoyl)lysine. Reaction R07618.
  Alternative to steps 4-5: 2-Oxoglutarate <=> Succinyl-CoA. 2 Reduced ferredoxin + Succinyl-CoA + CO2 + 2 H+ <=> 2 Oxidized ferredoxin + 2-Oxoglutarate + CoA (R01197, EC 1.2.7.11, 1.2.7.3). Catalysed by 2-oxoglutarate/2-oxoacid ferredoxin oxidoreductase subunit alpha: B9O19_00211; 2-oxoglutarate/2-oxoacid ferredoxin oxidoreductase subunit beta: B9O19_00210; 2-oxoglutarate ferredoxin oxidoreductase subunit delta: B9O19_00212; 2-oxoglutarate ferredoxin oxidoreductase subunit gamma: B9O19_00209.
Step 7: Succinyl-CoA <=> Succinate. Reaction R00405 or R00432 or R00727 or R10343.
Step 8: Succinate <=> Fumarate. Reaction R02164.
Step 9: Fumarate <=> (S)-Malate. (S)-Malate <=> Fumarate + H2O (R01082, EC 4.2.1.2). Catalysed by fumarate hydratase subunit alpha: B9O19_00290; fumarate hydratase subunit beta: B9O19_00095.
Step 10: (S)-Malate <=> Oxaloacetate. Reaction R00342 or R00361.

Methionine biosynthesis, aspartate => homoserine => methionine (module M00017, partly present):
Step 1: L-Aspartate <=> 4-Phospho-L-aspartate. Reaction R00480 (B9O19_00947), as in step 1 of module M00527.
Step 2: 4-Phospho-L-aspartate <=> L-Aspartate 4-semialdehyde. Reaction R02291 (B9O19_00775), as in step 2 of module M00527.
Step 3: L-Aspartate 4-semialdehyde <=> L-Homoserine. Reaction R01773 (B9O19_00949), as in step 3 of module M00018. Alternatively: Reaction R01775 (B9O19_00949), as in step 3 of module M00018.
Step 4: L-Homoserine <=> O-Succinyl-L-homoserine. Succinyl-CoA + L-Homoserine <=> CoA + O-Succinyl-L-homoserine (R01777, EC 2.3.1.46). Catalysed by homoserine O-succinyltransferase/O-acetyltransferase: B9O19_00080.
Step 5: O-Succinyl-L-homoserine <=> L-Cystathionine. Reaction R03260.
Step 6: From the product of step 3: L-Homoserine <=> O-Phospho-L-homoserine. Reaction R01771 (B9O19_00948), as in step 4 of module M00018.
Step 7: O-Phospho-L-homoserine <=> L-Cystathionine. Reaction R13363.
Step 8: L-Cystathionine <=> L-Homocysteine. Reaction R01286.
Step 9: L-Homocysteine <=> L-Methionine. 5-Methyltetrahydrofolate + L-Homocysteine <=> Tetrahydrofolate + L-Methionine (R00946, EC 2.1.1.13). Catalysed by 5-methyltetrahydrofolate--homocysteine methyltransferase: B9O19_00245.

C5 isoprenoid biosynthesis, non-mevalonate pathway (module M00096, partly present):
Step 1: D-Glyceraldehyde 3-phosphate + Pyruvate <=> 1-Deoxy-D-xylulose 5-phosphate. Pyruvate + D-Glyceraldehyde 3-phosphate <=> 1-Deoxy-D-xylulose 5-phosphate + CO2 (R05636, EC 2.2.1.7). Catalysed by 1-deoxy-D-xylulose-5-phosphate synthase: B9O19_00218.
Step 2: 1-Deoxy-D-xylulose 5-phosphate <=> 2-C-Methyl-D-erythritol 4-phosphate. 2-C-Methyl-D-erythritol 4-phosphate + NADP+ <=> 1-Deoxy-D-xylulose 5-phosphate + NADPH + H+ (R05688, EC 1.1.1.267). Catalysed by 1-deoxy-D-xylulose-5-phosphate reductoisomerase: B9O19_01375.
Step 3: 2-C-Methyl-D-erythritol 4-phosphate <=> 4-(Cytidine 5'-diphospho)-2-C-methyl-D-erythritol. 2-C-Methyl-D-erythritol 4-phosphate + CTP <=> 4-(Cytidine 5'-diphospho)-2-C-methyl-D-erythritol + Diphosphate (R05633, EC 2.7.7.60). Catalysed by 2-C-methyl-D-erythritol 4-phosphate cytidylyltransferase: B9O19_00597.
Step 4: 4-(Cytidine 5'-diphospho)-2-C-methyl-D-erythritol <=> 2-Phospho-4-(cytidine 5'-diphospho)-2-C-methyl-D-erythritol. 4-(Cytidine 5'-diphospho)-2-C-methyl-D-erythritol + ATP <=> 2-Phospho-4-(cytidine 5'-diphospho)-2-C-methyl-D-erythritol + ADP (R05634, EC 2.7.1.148). Catalysed by 4-diphosphocytidyl-2-C-methyl-D-erythritol kinase: B9O19_01586.
Step 5: 2-Phospho-4-(cytidine 5'-diphospho)-2-C-methyl-D-erythritol <=> 2-C-Methyl-D-erythritol 2,4-cyclodiphosphate. 2-Phospho-4-(cytidine 5'-diphospho)-2-C-methyl-D-erythritol <=> 2-C-Methyl-D-erythritol 2,4-cyclodiphosphate + CMP (R05637, EC 4.6.1.12). Catalysed by 2-C-methyl-D-erythritol 2,4-cyclodiphosphate synthase: B9O19_00600.
Step 6: 2-C-Methyl-D-erythritol 2,4-cyclodiphosphate <=> 1-Hydroxy-2-methyl-2-butenyl 4-diphosphate. 2-C-Methyl-D-erythritol 2,4-cyclodiphosphate + 2 Reduced ferredoxin <=> 1-Hydroxy-2-methyl-2-butenyl 4-diphosphate + H2O + 2 Oxidized ferredoxin (R08689, EC 1.17.7.1). Catalysed by (E)-4-hydroxy-3-methylbut-2-enyl-diphosphate synthase: B9O19_01087. Alternatively: 1-Hydroxy-2-methyl-2-butenyl 4-diphosphate + H2O + Oxidized flavodoxin <=> 2-C-Methyl-D-erythritol 2,4-cyclodiphosphate + Reduced flavodoxin (R10859, EC 1.17.7.3). Catalysed by (E)-4-hydroxy-3-methylbut-2-enyl-diphosphate synthase: B9O19_01087.
Step 7: 1-Hydroxy-2-methyl-2-butenyl 4-diphosphate <=> Isopentenyl diphosphate. Reaction R05884.
Step 8: Isopentenyl diphosphate <=> Dimethylallyl diphosphate. Reaction R01123.

Shikimate pathway, phosphoenolpyruvate + erythrose-4P => chorismate (module M00022, partly present):
Step 1: Phosphoenolpyruvate + D-Erythrose 4-phosphate <=> 2-Dehydro-3-deoxy-D-arabino-heptonate 7-phosphate. Phosphoenolpyruvate + D-Erythrose 4-phosphate + H2O <=> 2-Dehydro-3-deoxy-D-arabino-heptonate 7-phosphate + Orthophosphate (R01826, EC 2.5.1.54). Catalysed by 3-deoxy-7-phosphoheptulonate synthase: B9O19_01590; 3-deoxy-7-phosphoheptulonate synthase: B9O19_00289.
Step 2: 2-Dehydro-3-deoxy-D-arabino-heptonate 7-phosphate <=> 3-Dehydroquinate. 2-Dehydro-3-deoxy-D-arabino-heptonate 7-phosphate <=> 3-Dehydroquinate + Orthophosphate (R03083, EC 4.2.3.4). Catalysed by 3-dehydroquinate synthase: B9O19_00287.
Step 3: 3-Dehydroquinate <=> 3-Dehydroshikimate. 3-Dehydroquinate <=> 3-Dehydroshikimate + H2O (R03084, EC 4.2.1.10). Catalysed by 3-dehydroquinate dehydratase II: B9O19_00282.
Step 4: 3-Dehydroshikimate <=> Shikimate. Reaction R02413.
Step 5: Shikimate <=> Shikimate 3-phosphate. ATP + Shikimate <=> ADP + Shikimate 3-phosphate (R02412, EC 2.7.1.71). Catalysed by shikimate kinase: B9O19_00283.
Step 6: Shikimate 3-phosphate <=> 5-O-(1-Carboxyvinyl)-3-phosphoshikimate. Phosphoenolpyruvate + Shikimate 3-phosphate <=> Orthophosphate + 5-O-(1-Carboxyvinyl)-3-phosphoshikimate (R03460, EC 2.5.1.19). Catalysed by 3-phosphoshikimate 1-carboxyvinyltransferase: B9O19_00286.
Step 7: 5-O-(1-Carboxyvinyl)-3-phosphoshikimate <=> Chorismate. 5-O-(1-Carboxyvinyl)-3-phosphoshikimate <=> Chorismate + Orthophosphate (R01714, EC 4.2.3.5). Catalysed by chorismate synthase: B9O19_00285.

De novo pyrimidine biosynthesis, glutamine (+ PRPP) => UMP (module M00051, partly present):
Step 1: L-Glutamine <=> Carbamoyl phosphate. 2 ATP + L-Glutamine + HCO3- + H2O <=> 2 ADP + Orthophosphate + L-Glutamate + Carbamoyl phosphate (R00575, EC 6.3.5.5). Catalysed by carbamoyl-phosphate synthase large subunit: B9O19_00827, B9O19_01327; carbamoyl-phosphate synthase small subunit: B9O19_01326.
Step 2: Carbamoyl phosphate <=> N-Carbamoyl-L-aspartate. Carbamoyl phosphate + L-Aspartate <=> Orthophosphate + N-Carbamoyl-L-aspartate (R01397, EC 2.1.3.2). Catalysed by aspartate carbamoyltransferase catalytic subunit: B9O19_01967.
Step 3: N-Carbamoyl-L-aspartate <=> (S)-Dihydroorotate. (S)-Dihydroorotate + H2O <=> N-Carbamoyl-L-aspartate (R01993, EC 3.5.2.3). Catalysed by dihydroorotase: B9O19_01968.
Step 4: (S)-Dihydroorotate <=> Orotate. (S)-Dihydroorotate + NAD+ <=> Orotate + H+ + NADH (R01869, EC 1.3.1.14). Catalysed by dihydroorotate dehydrogenase (NAD+) catalytic subunit: B9O19_01971.
Step 5: Orotate + 5-Phospho-alpha-D-ribose 1-diphosphate <=> Orotidine 5'-phosphate. Orotidine 5'-phosphate + Diphosphate <=> Orotate + 5-Phospho-alpha-D-ribose 1-diphosphate (R01870, EC 2.4.2.10). Catalysed by orotate phosphoribosyltransferase: B9O19_01972.
Step 6: Orotidine 5'-phosphate <=> UMP. Orotidine 5'-phosphate <=> UMP + CO2 (R00965, EC 4.1.1.23). Catalysed by orotidine-5'-phosphate decarboxylase: B9O19_01969.

Pimeloyl-ACP biosynthesis, BioC-BioH pathway, malonyl-ACP => pimeloyl-ACP (module M00572, partly present):
Step 1: Malonyl-[acyl-carrier protein] <=> Malonyl-[acp] methyl ester. Reaction R09543.
Step 2: Malonyl-[acp] methyl ester <=> 3-Ketoglutaryl-[acp] methyl ester. Malonyl-[acp] methyl ester + Malonyl-[acyl-carrier protein] <=> 3-Ketoglutaryl-[acp] methyl ester + CO2 + Acyl-carrier protein (R10115, EC 2.3.1.179). Catalysed by 3-oxoacyl-[acyl-carrier-protein] synthase II: B9O19_01861.
Step 3: 3-Ketoglutaryl-[acp] methyl ester <=> 3-Hydroxyglutaryl-[acp] methyl ester. 3-Ketoglutaryl-[acp] methyl ester + NADPH + H+ <=> 3-Hydroxyglutaryl-[acp] methyl ester + NADP+ (R10116, EC 1.1.1.100). Catalysed by 3-oxoacyl-[acyl-carrier protein] reductase: B9O19_00946, B9O19_01859.
Step 4: 3-Hydroxyglutaryl-[acp] methyl ester <=> Enoylglutaryl-[acp] methyl ester. 3-Hydroxyglutaryl-[acp] methyl ester <=> Enoylglutaryl-[acp] methyl ester + H2O (R10117, EC 4.2.1.59). Catalysed by 3-hydroxyacyl-[acyl-carrier-protein] dehydratase: B9O19_01098.
Step 5: Enoylglutaryl-[acp] methyl ester <=> Glutaryl-[acp] methyl ester. Reaction R10118.
Step 6: Glutaryl-[acp] methyl ester <=> 3-Ketopimeloyl-[acp] methyl ester. Glutaryl-[acp] methyl ester + Malonyl-[acyl-carrier protein] <=> 3-Ketopimeloyl-[acp] methyl ester + CO2 + Acyl-carrier protein (R10119, EC 2.3.1.179). Catalysed by 3-oxoacyl-[acyl-carrier-protein] synthase II: B9O19_01861.
Step 7: 3-Ketopimeloyl-[acp] methyl ester <=> 3-Hydroxypimeloyl-[acp] methyl ester. 3-Ketopimeloyl-[acp] methyl ester + NADPH + H+ <=> 3-Hydroxypimeloyl-[acp] methyl ester + NADP+ (R10120, EC 1.1.1.100). Catalysed by 3-oxoacyl-[acyl-carrier protein] reductase: B9O19_00946, B9O19_01859.
Step 8: 3-Hydroxypimeloyl-[acp] methyl ester <=> Enoylpimeloyl-[acp] methyl ester. 3-Hydroxypimeloyl-[acp] methyl ester <=> Enoylpimeloyl-[acp] methyl ester + H2O (R10121, EC 4.2.1.59). Catalysed by 3-hydroxyacyl-[acyl-carrier-protein] dehydratase: B9O19_01098.
Step 9: Enoylpimeloyl-[acp] methyl ester <=> Pimeloyl-[acyl-carrier protein] methyl ester. Reaction R10122.
Step 10: Pimeloyl-[acyl-carrier protein] methyl ester <=> Pimeloyl-[acyl-carrier protein]. Reaction R09725.

Thiamine biosynthesis, prokaryotes, AIR (+ DXP/tyrosine) => TMP/TPP (module M00127, partly present):
Step 1: Sulfur-carrier protein <=> Adenylyl-[sulfur-carrier protein]. Reaction R07459.
Step 2: Adenylyl-[sulfur-carrier protein] <=> Thiocarboxy-[sulfur-carrier protein]. [Enzyme]-S-sulfanylcysteine + Adenylyl-[sulfur-carrier protein] + Reduced acceptor <=> AMP + Thiocarboxy-[sulfur-carrier protein] + [Enzyme]-cysteine + Acceptor (R07461, EC 2.8.1.4). Catalysed by tRNA uracil 4-sulfurtransferase: B9O19_01401.
Step 3: New starting compound: L-Tyrosine <=> Iminoglycine. L-Tyrosine + S-Adenosyl-L-methionine + Reduced acceptor <=> Iminoglycine + 4-Cresol + 5'-Deoxyadenosine + L-Methionine + Acceptor (R10246, EC 4.1.99.19). Catalysed by 2-iminoacetate synthase: thiH (B9O19_01848).
Step 4: 1-Deoxy-D-xylulose 5-phosphate + Iminoglycine + Thiocarboxy-[sulfur-carrier protein] <=> 2-[(2R,5Z)-2-Carboxy-4-methylthiazol-5(2H)-ylidene]ethyl phosphate. Reaction R10247.
Step 5: 2-[(2R,5Z)-2-Carboxy-4-methylthiazol-5(2H)-ylidene]ethyl phosphate <=> 2-(2-Carboxy-4-methylthiazol-5-yl)ethyl phosphate. Reaction R09977.
Step 6: New starting compound: Aminoimidazole ribotide <=> 4-Amino-2-methyl-5-(phosphooxymethyl)pyrimidine. Aminoimidazole ribotide + S-Adenosyl-L-methionine <=> 4-Amino-2-methyl-5-(phosphooxymethyl)pyrimidine + 5'-Deoxyadenosine + L-Methionine + Formate + CO (R03472, EC 4.1.99.17). Catalysed by phosphomethylpyrimidine synthase: B9O19_00769.
Step 7: 4-Amino-2-methyl-5-(phosphooxymethyl)pyrimidine <=> 4-Amino-5-hydroxymethyl-2-methylpyrimidine diphosphate. Reaction R04509 (B9O19_00768), as in step 3 of module M00899.
Step 8: 4-Amino-5-hydroxymethyl-2-methylpyrimidine diphosphate + 2-(2-Carboxy-4-methylthiazol-5-yl)ethyl phosphate <=> Thiamin monophosphate. 4-Amino-5-hydroxymethyl-2-methylpyrimidine diphosphate + 2-(2-Carboxy-4-methylthiazol-5-yl)ethyl phosphate <=> Thiamin monophosphate + Diphosphate + CO2 (R10712, EC 2.5.1.3). Catalysed by thiamine-phosphate pyrophosphorylase: B9O19_00766.
Step 9: Thiamin monophosphate <=> Thiamin diphosphate. Reaction R00617.

Arginine biosynthesis, glutamate => acetylcitrulline => arginine (module M00845, partly present):
Step 1: L-Glutamate <=> N-Acetyl-L-glutamate. Reaction R00259.
Step 2: N-Acetyl-L-glutamate <=> N-Acetyl-L-glutamate 5-phosphate. ATP + N-Acetyl-L-glutamate <=> ADP + N-Acetyl-L-glutamate 5-phosphate (R02649, EC 2.7.2.8). Catalysed by acetylglutamate kinase: B9O19_01091.
Step 3: N-Acetyl-L-glutamate 5-phosphate <=> N-Acetyl-L-glutamate 5-semialdehyde. N-Acetyl-L-glutamate 5-semialdehyde + Orthophosphate + NADP+ <=> N-Acetyl-L-glutamate 5-phosphate + NADPH + H+ (R03443, EC 1.2.1.38). Catalysed by N-acetyl-gamma-glutamyl-phosphate reductase: B9O19_01090.
Step 4: N-Acetyl-L-glutamate 5-semialdehyde <=> N-Acetylornithine. N-Acetylornithine + 2-Oxoglutarate <=> N-Acetyl-L-glutamate 5-semialdehyde + L-Glutamate (R02283, EC 2.6.1.11). Catalysed by acetylornithine/N-succinyldiaminopimelate aminotransferase: B9O19_01177.
Step 5: N-Acetylornithine + Carbamoyl phosphate <=> N-Acetyl-L-citrulline. Reaction R07245.
Step 6: N-Acetyl-L-citrulline <=> L-Citrulline. Reaction R09107.
Step 7: L-Citrulline + L-Aspartate <=> N-(L-Arginino)succinate. Reaction R01954 (B9O19_01678), as in step 2 of module M00844.
Step 8: N-(L-Arginino)succinate <=> L-Arginine + Fumarate. Reaction R01086 (B9O19_01679), as in step 3 of module M00844.

Guanine ribonucleotide biosynthesis, IMP => GDP,GTP (module M00050, partly present):
Step 1: IMP <=> Xanthosine 5'-phosphate. IMP + NAD+ + H2O <=> Xanthosine 5'-phosphate + NADH + H+ (R01130, EC 1.1.1.205). Catalysed by IMP dehydrogenase: B9O19_01006.
Step 2: Xanthosine 5'-phosphate <=> GMP. ATP + Xanthosine 5'-phosphate + Ammonia <=> AMP + Diphosphate + GMP (R01230, EC 6.3.5.2). Catalysed by GMP synthase (glutamine-hydrolysing): B9O19_00540. Alternatively: ATP + Xanthosine 5'-phosphate + L-Glutamine + H2O <=> AMP + Diphosphate + GMP + L-Glutamate (R01231, EC 6.3.5.2). Catalysed by GMP synthase (glutamine-hydrolysing): B9O19_00540.
Step 3: GMP <=> GDP. ATP + GMP <=> ADP + GDP (R00332, EC 2.7.4.8). Catalysed by guanylate kinase: B9O19_02187.
Step 4: GDP <=> GTP. Reaction R00330.

Pantothenate biosynthesis, valine/L-aspartate => pantothenate (module M00119, partly present):
Step 1: L-Valine <=> 3-Methyl-2-oxobutanoic acid. Reaction R01214 (B9O19_00059), as in step 5 of module M00019.
